Cardiolipin Biosynthesis CL(16:0/22:5(7Z,10Z,13Z,16Z,19Z)/22:5(4Z,7Z,10Z,13Z,16Z)/22:5(7Z,10Z,13Z,16Z,19Z)) (SMP0077633, PW078649)

Organism: Bos taurus
Category: Metabolite Pathway / Metabolic
Propagated by homology from SMP0027435

Description:
Cardiolipin (CL) is an important component of the inner mitochondrial membrane where it constitutes about 20% of the total lipid composition. It is essential for the optimal function of numerous enzymes that are involved in mitochondrial energy metabolism. (Wikipedia) Cardiolipin biosynthesis occurs mainly in the mitochondria, but there also exists an alternative synthesis route for CDP-diacylglycerol that takes place in the endoplasmic reticulum. This second route may supplement this pathway. All membrane-localized enzymes are coloured dark green in the image. First, dihydroxyacetone phosphate (or glycerone phosphate) from glycolysis is used by the cytosolic enzyme glycerol-3-phosphate dehydrogenase [NAD(+)] to synthesize sn-glycerol 3-phosphate. Second, the mitochondrial outer membrane enzyme glycerol-3-phosphate acyltransferase esterifies an acyl-group to the sn-1 position of sn-glycerol 3-phosphate to form 1-acyl-sn-glycerol 3-phosphate (lysophosphatidic acid or LPA). Third, the enzyme 1-acyl-sn-glycerol-3-phosphate acyltransferase converts LPA into phosphatidic acid (PA or 1,2-diacyl-sn-glycerol 3-phosphate) by esterifying an acyl-group to the sn-2 position of the glycerol backbone. PA is then transferred to the inner mitochondrial membrane to continue cardiolipin synthesis. Fourth, magnesium-dependent phosphatidate cytidylyltransferase catalyzes the conversion of PA into CDP-diacylglycerol. Fifth, CDP-diacylglycerol--glycerol-3-phosphate 3-phosphatidyltransferase synthesizes phosphatidylglycerophosphate (PGP). Sixth, phosphatidylglycerophosphatase and protein-tyrosine phosphatase dephosphorylates PGP to form phosphatidylglycerol (PG). Last, cardiolipin synthase catalyzes the synthesis of cardiolipin by transferring a phosphatidyl group from a second CDP-diacylglycerol to PG. It requires a divalent metal cation cofactor.

Proteins:
Glycerol-3-phosphate dehydrogenase [NAD(+)], cytoplasmic (GPD1, Q5EA88); Phosphatidate cytidylyltransferase 2 (CDS2, A0JNC1); Dihydroxyacetone phosphate acyltransferase (GNPAT, A4IF87); CDP-diacylglycerol--glycerol-3-phosphate 3-phosphatidyltransferase, mitochondrial (PGS1, Q2KJ28); CRLS1 protein (CRLS1, A5PJS7); Protein tyrosine phosphatase, mitochondrial 1 (PTPMT1, Q2NKZ7); 1-acyl-sn-glycerol-3-phosphate acyltransferase delta (AGPAT4, Q5E9R2)

Metabolites:
CDP-DG(16:0/22:5(7Z,10Z,13Z,16Z,19Z)); CDP-DG(22:5(4Z,7Z,10Z,13Z,16Z)/22:5(7Z,10Z,13Z,16Z,19Z)); CL(16:0/22:5(7Z,10Z,13Z,16Z,19Z)/22:5(4Z,7Z,10Z,13Z,16Z)/22:5(7Z,10Z,13Z,16Z,19Z)); Clupanodonoyl-CoA; Coenzyme A; Cytidine monophosphate; Cytidine triphosphate; Dihydroxyacetone phosphate; Glycerol 3-phosphate; Hydrogen Ion; LPA(16:0/0:0); NAD; NADH; PA(16:0/22:5(7Z,10Z,13Z,16Z,19Z)); PG(16:0/22:5(7Z,10Z,13Z,16Z,19Z)); PGP(16:0/22:5(7Z,10Z,13Z,16Z,19Z)); Palmityl-CoA; Phosphate; Pyrophosphate; Water

Steps:
1. NADH + Dihydroxyacetone phosphate + Hydrogen Ion => NAD + Glycerol 3-phosphate; catalysed by Glycerol-3-phosphate dehydrogenase [NAD(+)], cytoplasmic (GPD1)
2. Palmityl-CoA + Glycerol 3-phosphate => Coenzyme A + LPA(16:0/0:0); catalysed by Dihydroxyacetone phosphate acyltransferase (GNPAT)
3. Clupanodonoyl-CoA + LPA(16:0/0:0) => Coenzyme A + PA(16:0/22:5(7Z,10Z,13Z,16Z,19Z)); catalysed by 1-acyl-sn-glycerol-3-phosphate acyltransferase delta (AGPAT4)
4. Transport: PA(16:0/22:5(7Z,10Z,13Z,16Z,19Z)) [Mitochondrial Outer Membrane] => PA(16:0/22:5(7Z,10Z,13Z,16Z,19Z)) [Mitochondrial Inner Membrane]
5. PA(16:0/22:5(7Z,10Z,13Z,16Z,19Z)) + Cytidine triphosphate => CDP-DG(16:0/22:5(7Z,10Z,13Z,16Z,19Z)) + Pyrophosphate; catalysed by Phosphatidate cytidylyltransferase 2 (CDS2); EC 2.7.7.41
6. CDP-DG(16:0/22:5(7Z,10Z,13Z,16Z,19Z)) + Glycerol 3-phosphate => Cytidine monophosphate + PGP(16:0/22:5(7Z,10Z,13Z,16Z,19Z)); catalysed by CDP-diacylglycerol--glycerol-3-phosphate 3-phosphatidyltransferase, mitochondrial (PGS1); EC 2.7.8.5
7. Water + PGP(16:0/22:5(7Z,10Z,13Z,16Z,19Z)) => PG(16:0/22:5(7Z,10Z,13Z,16Z,19Z)) + Phosphate; catalysed by Protein tyrosine phosphatase, mitochondrial 1 (PTPMT1)
8. PG(16:0/22:5(7Z,10Z,13Z,16Z,19Z)) + CDP-DG(22:5(4Z,7Z,10Z,13Z,16Z)/22:5(7Z,10Z,13Z,16Z,19Z)) => Cytidine monophosphate + CL(16:0/22:5(7Z,10Z,13Z,16Z,19Z)/22:5(4Z,7Z,10Z,13Z,16Z)/22:5(7Z,10Z,13Z,16Z,19Z)); catalysed by CRLS1 protein (CRLS1)

Linked pathways:
Glycolysis via Dihydroxyacetone phosphate

References:
PMID 22409430, PMID 16305752, PMID 19393038